Pathway: Ubiquinone and other terpenoid-quinone biosynthesis - Aeromonas hydrophila ML09-119
KEGG pathway ahy00130
Organism: Aeromonas hydrophila ML09-119 (Prokaryotes > Bacteria > other Gammaproteobacteria > Aeromonas)
Projected from a reference pathway through KEGG orthologs, so not all of it need apply to this organism.
Class: Metabolism > Metabolism of cofactors and vitamins

Ubiquinone (UQ), also called coenzyme Q, and plastoquinone (PQ) are electron carriers in oxidative phosphorylation and photosynthesis, respectively. The quinoid nucleus of ubiquinone is derived from the shikimate pathway; 4-hydroxybenzoate is directly formed from chorismate in bacteria, while it can be formed from either chorismate or tyrosine in yeast. The following biosynthesis of terpenoid moiety involves reactions of prenylation, decarboxylation, and three hydroxylations alternating with three methylations. The order of these reactions are somewhat different between bacteria and yeast. Phylloquinone (vitamin K1), menaquinone (vitamin K2), and tocopherol (vitamin E) are fat-soluble vitamins. Phylloquinone is a compound present in all photosynthetic plants serving as a cofactor for photosystem I-mediated electron transport. Menaquinone is an obligatory component of the electron-transfer pathway in bacteria.

## Menaquinone biosynthesis, chorismate (+ polyprenyl-PP) => menaquinol (module M00116, complete in this genome)
1. Chorismate <=> Isochorismate (R01717, EC 5.4.4.2). Catalysed by isochorismate synthase: AHML_13155; menaquinone-specific isochorismate synthase: AHML_02725.
2. Isochorismate => 2-Succinyl-5-enolpyruvyl-6-hydroxy-3-cyclohexene-1-carboxylate. Isochorismate + 2-Oxoglutarate <=> 2-Succinyl-5-enolpyruvyl-6-hydroxy-3-cyclohexene-1-carboxylate + CO2 (R08165, EC 2.2.1.9). Catalysed by 2-succinyl-5-enolpyruvyl-6-hydroxy-3-cyclohexene-1-carboxylate synthase: AHML_02720.
3. 2-Succinyl-5-enolpyruvyl-6-hydroxy-3-cyclohexene-1-carboxylate => (1R,6R)-6-Hydroxy-2-succinylcyclohexa-2,4-diene-1-carboxylate. 2-Succinyl-5-enolpyruvyl-6-hydroxy-3-cyclohexene-1-carboxylate <=> (1R,6R)-6-Hydroxy-2-succinylcyclohexa-2,4-diene-1-carboxylate + Pyruvate (R08166, EC 4.2.99.20). Catalysed by 2-succinyl-6-hydroxy-2,4-cyclohexadiene-1-carboxylate synthase: AHML_02715.
4. (1R,6R)-6-Hydroxy-2-succinylcyclohexa-2,4-diene-1-carboxylate => 2-Succinylbenzoate. 2-Succinylbenzoate + H2O <=> (1R,6R)-6-Hydroxy-2-succinylcyclohexa-2,4-diene-1-carboxylate (R04031, EC 4.2.1.113). Catalysed by o-succinylbenzoate synthase: AHML_02705.
5. 2-Succinylbenzoate => 2-Succinylbenzoyl-CoA. ATP + 2-Succinylbenzoate + CoA <=> AMP + Diphosphate + 2-Succinylbenzoyl-CoA (R04030, EC 6.2.1.26). Catalysed by o-succinylbenzoate---CoA ligase: AHML_02700.
6. 2-Succinylbenzoyl-CoA <=> 1,4-Dihydroxy-2-naphthoyl-CoA. 2-Succinylbenzoyl-CoA <=> 1,4-Dihydroxy-2-naphthoyl-CoA + H2O (R07263, EC 4.1.3.36). Catalysed by naphthoate synthase: AHML_02710.
7. 1,4-Dihydroxy-2-naphthoyl-CoA => 1,4-Dihydroxy-2-naphthoate. 1,4-Dihydroxy-2-naphthoyl-CoA + H2O <=> 1,4-Dihydroxy-2-naphthoate + CoA (R07262, EC 3.1.2.28). Catalysed by 1,4-dihydroxy-2-naphthoyl-CoA hydrolase: AHML_14040.
8. 1,4-Dihydroxy-2-naphthoate + all-trans-Polyprenyl diphosphate => Demethylmenaquinol. all-trans-Polyprenyl diphosphate + 1,4-Dihydroxy-2-naphthoate <=> Demethylmenaquinol + Diphosphate + CO2 (R10757, EC 2.5.1.74). Catalysed by 1,4-dihydroxy-2-naphthoate polyprenyltransferase: AHML_02730.
9. Demethylmenaquinol => Menaquinol. Demethylmenaquinol + S-Adenosyl-L-methionine <=> Menaquinol + S-Adenosyl-L-homocysteine (R09736, EC 2.1.1.163). Catalysed by demethylmenaquinone methyltransferase / 2-methoxy-6-polyprenyl-1,4-benzoquinol methylase: AHML_00445.

## Ubiquinone biosynthesis, prokaryotes, chorismate (+ polyprenyl-PP) => ubiquinol (module M00117, complete in this genome)
1. Chorismate <=> 4-Hydroxybenzoate. 4-Hydroxybenzoate + Pyruvate <=> Chorismate (R01302, EC 4.1.3.40). Catalysed by chorismate lyase: AHML_00930.
2. 4-Hydroxybenzoate + all-trans-Polyprenyl diphosphate => 4-Hydroxy-3-polyprenylbenzoate. all-trans-Polyprenyl diphosphate + 4-Hydroxybenzoate <=> 4-Hydroxy-3-polyprenylbenzoate + Diphosphate (R05000, EC 2.5.1.39). Catalysed by 4-hydroxybenzoate polyprenyltransferase: ubiA (AHML_00935).
3. 4-Hydroxy-3-polyprenylbenzoate => 2-Polyprenylphenol. 2-Polyprenylphenol + CO2 <=> 4-Hydroxy-3-polyprenylbenzoate (R04985, EC 4.1.1.98). Catalysed by 4-hydroxy-3-polyprenylbenzoate decarboxylase: AHML_00535; flavin prenyltransferase: AHML_18785.
4. 2-Polyprenylphenol => 2-Polyprenyl-6-hydroxyphenol. 2-Polyprenylphenol + NADPH + H+ + Oxygen <=> 2-Polyprenyl-6-hydroxyphenol + NADP+ + H2O (R08768, EC 1.14.13.240). Catalysed by 2-polyprenylphenol 6-hydroxylase: AHML_09510.
5. 2-Polyprenyl-6-hydroxyphenol => 2-Polyprenyl-6-methoxyphenol. 2-Polyprenyl-6-hydroxyphenol + S-Adenosyl-L-methionine <=> 2-Polyprenyl-6-methoxyphenol + S-Adenosyl-L-homocysteine (R08769, EC 2.1.1.222). Catalysed by 2-polyprenyl-6-hydroxyphenyl methylase / 3-demethylubiquinone-9 3-methyltransferase: AHML_11275.
6. 2-Polyprenyl-6-methoxyphenol => 2-Methoxy-6-all-trans-polyprenyl-1,4-benzoquinol. 2-Polyprenyl-6-methoxyphenol + Oxygen <=> 2-Methoxy-6-all-trans-polyprenyl-1,4-benzoquinol + H2O (R12658, EC 1.14.13.-). Catalysed by 2-octaprenyl-6-methoxyphenol hydroxylase: AHML_09505.
7. 2-Methoxy-6-all-trans-polyprenyl-1,4-benzoquinol => 5-Methoxy-2-methyl-3-(all-trans-polyprenyl)benzene-1,4-diol. S-Adenosyl-L-methionine + 2-Methoxy-6-all-trans-polyprenyl-1,4-benzoquinol <=> S-Adenosyl-L-homocysteine + 5-Methoxy-2-methyl-3-(all-trans-polyprenyl)benzene-1,4-diol (R09737, EC 2.1.1.201). Catalysed by demethylmenaquinone methyltransferase / 2-methoxy-6-polyprenyl-1,4-benzoquinol methylase: AHML_00445.
8. 5-Methoxy-2-methyl-3-(all-trans-polyprenyl)benzene-1,4-diol => 3-Demethylubiquinol. 5-Methoxy-2-methyl-3-(all-trans-polyprenyl)benzene-1,4-diol + Reduced acceptor + Oxygen <=> 3-Demethylubiquinol + Acceptor + H2O (R12067, EC 1.14.99.60). Catalysed by 3-demethoxyubiquinol 3-hydroxylase: AHML_17350.
9. 3-Demethylubiquinol => Ubiquinol. S-Adenosyl-L-methionine + 3-Demethylubiquinol <=> S-Adenosyl-L-homocysteine + Ubiquinol (R12657, EC 2.1.1.64). Catalysed by 2-polyprenyl-6-hydroxyphenyl methylase / 3-demethylubiquinone-9 3-methyltransferase: AHML_11275.

## Further reactions
Links 2-Polyprenyl-3-methyl-6-methoxy-1,4-benzoquinone and 2-Polyprenyl-3-methyl-5-hydroxy-6-methoxy-1,4-benzoquinone. 2-Polyprenyl-3-methyl-6-methoxy-1,4-benzoquinone + Reduced acceptor + Oxygen <=> 2-Polyprenyl-3-methyl-5-hydroxy-6-methoxy-1,4-benzoquinone + Acceptor + H2O (R08775, EC 1.14.13.-). Catalysed by 3-demethoxyubiquinol 3-hydroxylase: AHML_17350.
3-(4-Hydroxyphenyl)pyruvate => Homogentisate. 3-(4-Hydroxyphenyl)pyruvate + Oxygen <=> Homogentisate + CO2 (R02521, EC 1.13.11.27). Catalysed by 4-hydroxyphenylpyruvate dioxygenase: AHML_14120.
2-Polyprenyl-6-methoxyphenol + Oxygen <=> 2-Polyprenyl-6-methoxy-1,4-benzoquinone + H2O (R08773, EC 1.14.13.-). Catalysed by 2-octaprenyl-6-methoxyphenol hydroxylase: AHML_09505.
2-Polyprenyl-6-methoxy-1,4-benzoquinone + S-Adenosyl-L-methionine <=> 2-Polyprenyl-3-methyl-6-methoxy-1,4-benzoquinone + S-Adenosyl-L-homocysteine (R08774). Catalysed by demethylmenaquinone methyltransferase / 2-methoxy-6-polyprenyl-1,4-benzoquinol methylase: AHML_00445.

## Modules complete in this genome
Menaquinone biosynthesis, chorismate (+ polyprenyl-PP) => menaquinol (M00116)
Ubiquinone biosynthesis, prokaryotes, chorismate (+ polyprenyl-PP) => ubiquinol (M00117)
Ubiquinone biosynthesis, O2-independent, prokaryotes, chorismate (+ polyprenyl-PP) => ubiquinol (M00989)
